One subsystem of Model Exported from COBRA Toolbox (emilpaulitz/PCM), a genome-scale metabolic model of an organism or community that the file does not name: 3 reactions and 9 genes.

1. IMP_L-Aspartate ligase, EC 6.3.4.4
   Guanosine triphosphate + Aspartate + Inosine 5-Monophosphate -> Orthophosphate + Guanosine diphosphate + 2 H+, proton + adenylo-succinate  (chloroplast)
   Genes: LOC107762705 or LOC107766315 or LOC107788158 or LOC107819886 or lcl_NW_015877785.1_prot_XP_016436570.1_32416 or lcl_NW_015915514.1_prot_XP_016465296.1_58263

2. N6-(1,2-dicarboxyethyl)AMP AMP-lyase (fumarate-forming), EC 4.3.2.2
   adenylo-succinate -> Adenosine 5-monophosphate + Fumarate  (chloroplast)
   Genes: LOC107797212

3. ATP:AMP phosphotransferase, EC 2.7.4.3
   Adenosine 5-triphosphate + Adenosine 5-monophosphate <-> 2 Adenosine 5-diphosphate  (chloroplast)
   Genes: LOC107770764 or LOC107778794

Subsystem: MetaCyc:adenosine ribonucleotides de novo biosynthesis